One subsystem of Generated by homology with MetaCyc database (JunGeng/Microbiota-D3), a genome-scale metabolic model of Coprobacillus cateniformis: 4 reactions and 4 genes.

1. glyceraldehyde-3-phosphate dehydrogenase;NAD-dependent glyceraldehyde-3-phosphate dehydrogenase;NAD+-dependent glyceraldehyde-3-phosphate dehydrogenase;glyceraldehyde 3-phosphate dehydrogenase, EC 1.2.1.12
   D-glyceraldehyde 3-phosphate + NAD+ + phosphate <=> 3-phospho-D-glyceroyl-phosphate + NADH + H+  (system)
   Genes: gap
   Rhea 10303; KEGG R01061

2. phosphoglycerate kinase;3-phosphoglycerate kinase, EC 2.7.2.3
   ATP + 3-phospho-D-glycerate <=> ADP + 3-phospho-D-glyceroyl-phosphate  (system)
   Genes: HMPREF0273_RS0113130
   Rhea 14804; KEGG R01512

3. enolase;phosphoglycerate enolase;phosphopyruvate hydratase, EC 4.2.1.11
   2-phospho-D-glycerate <=> phosphoenolpyruvate + H2O  (system)
   Genes: eno or eno
   Rhea 10167; KEGG R00658

4. pyruvate kinase, EC 2.7.1.40
   ADP + phosphoenolpyruvate + H+ => ATP + pyruvate  (system)
   Genes: pyk
   Rhea 18157; KEGG R00200

Subsystem: Entner-Doudoroff pathway I